Biotin metabolism in Eubacterium sp. CAG:252
Subsystem of 1262887.0 (lanl/friendlyNets), a genome-scale metabolic model of Eubacterium sp. CAG:252. It holds 3 reactions and 1 gene.
The model file names no subsystems; reactions are grouped by the subsystem or pathway that their identifiers have in BiGG, VMH, KEGG or MetaCyc, so a group may be only a fragment of its pathway.

reaction | equation | compartment | EC | gene rule | PMID
Biotin:CoA ligase (AMP-forming) | BIOT + ATP → PPi + Biotinyl-5-AMP | cytosol | 6.2.1.11, 6.3.4.10, 6.3.4.11 | CDB69040.1 | -
Biotinyl-5'-AMP:apo-[carboxylase] ligase (AMP-forming) | Biotinyl-5-AMP + Apo-[carboxylase] ⇌ AMP + H+ + Holo-[carboxylase] | cytosol | 6.3.4.10, 6.3.4.11, 6.3.4.15 | CDB69040.1 | -
S-Adenosyl-L-methionine:8-amino-7-oxononanoate aminotransferase | 8-Amino-7-oxononanoate + S-Adenosyl-L-methionine → 7-8-Diaminononanoate + S-Adenosyl-4-methylthio-2-oxobutanoate | cytosol | 2.6.1.62 | - | -